# Cardiolipin Biosynthesis CL(i-13:0/i-15:0/i-12:0/a-13:0) (SMP0057972, PW058897)

Organism: Homo sapiens
Category: Disease

## Summary
Cardiolipin (CL) is an important component of the inner mitochondrial membrane where it constitutes about 20% of the total lipid composition. It is essential for the optimal function of numerous enzymes that are involved in mitochondrial energy metabolism. (Wikipedia) Cardiolipin biosynthesis occurs mainly in the mitochondria, but there also exists an alternative synthesis route for CDP-diacylglycerol that takes place in the endoplasmic reticulum. This second route may supplement this pathway. All membrane-localized enzymes are coloured dark green in the image. First, dihydroxyacetone phosphate (or glycerone phosphate) from glycolysis is used by the cytosolic enzyme glycerol-3-phosphate dehydrogenase [NAD(+)] to synthesize sn-glycerol 3-phosphate. Second, the mitochondrial outer membrane enzyme glycerol-3-phosphate acyltransferase esterifies an acyl-group to the sn-1 position of sn-glycerol 3-phosphate to form 1-acyl-sn-glycerol 3-phosphate (lysophosphatidic acid or LPA). Third, the enzyme 1-acyl-sn-glycerol-3-phosphate acyltransferase converts LPA into phosphatidic acid (PA or 1,2-diacyl-sn-glycerol 3-phosphate) by esterifying an acyl-group to the sn-2 position of the glycerol backbone. PA is then transferred to the inner mitochondrial membrane to continue cardiolipin synthesis. Fourth, magnesium-dependent phosphatidate cytidylyltransferase catalyzes the conversion of PA into CDP-diacylglycerol. Fifth, CDP-diacylglycerol--glycerol-3-phosphate 3-phosphatidyltransferase synthesizes phosphatidylglycerophosphate (PGP). Sixth, phosphatidylglycerophosphatase and protein-tyrosine phosphatase dephosphorylates PGP to form phosphatidylglycerol (PG). Last, cardiolipin synthase catalyzes the synthesis of cardiolipin by transferring a phosphatidyl group from a second CDP-diacylglycerol to PG. It requires a divalent metal cation cofactor. Newly synthesized cardiolipins undergo remodeling, a process carried out by the enzyme tafazzin. A mutated tafazzin gene disrupts this post-synthetic remodeling and causes Barth syndrome (BTHS), an X-linked human disease (PMID: 16973164). BTHS patients seem to lack acyl specificity and consequently, many potential cardiolipin species can exist (PMID: 16226238).

## Reactions and transport
1. NADH + Dihydroxyacetone phosphate + Hydrogen Ion => NAD + Glycerol 3-phosphate; enzyme: Glycerol-3-phosphate dehydrogenase [NAD(+)], cytoplasmic (GPD1)
2. Isotridecanoyl-CoA + Glycerol 3-phosphate => Coenzyme A + LPA(i-13:0/0:0); enzyme: Glycerol-3-phosphate acyltransferase 1, mitochondrial (GPAM)
3. LPA(i-13:0/0:0) + Isopentadecanoyl-CoA => Coenzyme A + PA(i-13:0/i-15:0); enzyme: 1-acyl-sn-glycerol-3-phosphate acyltransferase epsilon (AGPAT5)
4. PA(i-13:0/i-15:0) + Cytidine triphosphate => CDP-DG(i-13:0/i-15:0) + Pyrophosphate; enzyme: Phosphatidate cytidylyltransferase 2 (CDS2); EC 2.7.7.41
5. CDP-DG(i-13:0/i-15:0) + Glycerol 3-phosphate => Cytidine monophosphate + PGP(i-13:0/i-15:0); enzyme: CDP-diacylglycerol--glycerol-3-phosphate 3-phosphatidyltransferase, mitochondrial (PGS1); EC 2.7.8.5
6. Water + PGP(i-13:0/i-15:0) => PG(i-13:0/i-15:0) + Phosphate; enzyme: Phosphatidylglycerophosphatase and protein-tyrosine phosphatase 1 (PTPMT1)
7. PG(i-13:0/i-15:0) + CDP-DG(i-12:0/a-13:0) => Cytidine monophosphate + CL(i-13:0/i-15:0/i-12:0/a-13:0); enzyme: Cardiolipin synthase (CRLS1)

## Linked pathways
Glycolysis via Dihydroxyacetone phosphate

## Proteins
Phosphatidate cytidylyltransferase 2 (CDS2, O95674); Cardiolipin synthase (CRLS1, Q9UJA2); CDP-diacylglycerol--glycerol-3-phosphate 3-phosphatidyltransferase, mitochondrial (PGS1, Q32NB8); Glycerol-3-phosphate acyltransferase 1, mitochondrial (GPAM, Q9HCL2); Glycerol-3-phosphate dehydrogenase [NAD(+)], cytoplasmic (GPD1, P21695); Phosphatidylglycerophosphatase and protein-tyrosine phosphatase 1 (PTPMT1, Q8WUK0); 1-acyl-sn-glycerol-3-phosphate acyltransferase epsilon (AGPAT5, Q9NUQ2)

## Metabolites
CDP-DG(i-12:0/a-13:0); CDP-DG(i-13:0/i-15:0); CL(i-13:0/i-15:0/i-12:0/a-13:0); Coenzyme A; Cytidine monophosphate; Cytidine triphosphate; Dihydroxyacetone phosphate; Glycerol 3-phosphate; Hydrogen Ion; Isopentadecanoyl-CoA; Isotridecanoyl-CoA; LPA(i-13:0/0:0); NAD; NADH; PA(i-13:0/i-15:0); PG(i-13:0/i-15:0); PGP(i-13:0/i-15:0); Phosphate; Pyrophosphate; Water

## References
PMID 16678169, PMID 21173190, PMID 22409430, PMID 18238778, PMID 16460752, PMID 24549054, PMID 7772607, PMID 14702039, PMID 17974005